Glycolysis / Gluconeogenesis in Acidimicrobium ferrooxidans (strain DSM 10331 / JCM 15462 / NBRC 103882 / ICP)
Subsystem of Path2Models BMID000000141888, a genome-scale metabolic model of Acidimicrobium ferrooxidans (strain DSM 10331 / JCM 15462 / NBRC 103882 / ICP). It holds 37 reactions and 51 genes.
The model assigns no subsystems; reactions are grouped by the KEGG pathway of their KEGG reaction, so a group may be only a fragment of its pathway. Arrows are two-way because the pipeline did not curate directions.

reaction | equation | compartment | EC | gene rule | PMID
D-fructose-1,6-bisphosphate D-glyceraldehyde-3-phosphate-lyase (glycerone-phosphate-forming) | D-fructofuranose 1,6-bisphosphate(4-) <-> D-glyceraldehyde 3-phosphate + glycerone phosphate | intracellular | 4.1.2.13 | Afer_0177 or Afer_0895 or MetaCyc_GHMR_184_MONOMER or MetaCyc_GHMR_909_MONOMER | -
D-glyceraldehyde-3-phosphate:NAD+ oxidoreductase (phosphorylating) | H(+) + NADH(2-) + 3-phosphonato-D-glyceroyl phosphate(4-) <-> D-glyceraldehyde 3-phosphate + NAD(+) + phosphate | intracellular | 1.2.1.12, 1.2.1.13, 1.2.1.59 | Afer_0849 or MetaCyc_GHMR_862_MONOMER | -
D-glyceraldehyde-3-phosphate aldose-ketose-isomerase | glycerone phosphate <-> D-glyceraldehyde 3-phosphate | intracellular | 5.3.1.1 | Afer_0851 or MetaCyc_GHMR_864_MONOMER | -
D-glyceraldehyde-3-phosphate:NADP+ oxidoreductase (phosphorylating) | H(+) + 3-phosphonato-D-glyceroyl phosphate(4-) + NADPH <-> NADP(+) + D-glyceraldehyde 3-phosphate + phosphate | intracellular | 1.2.1.13, 1.2.1.59 | Afer_0849 or MetaCyc_GHMR_862_MONOMER | -
D-glyceraldehyde-3-phosphate:ferredoxin oxidoreductase | 2 H(+) + 3-phospho-D-glycerate + 2 reduced ferredoxin <-> 2 oxidized ferredoxin + H2O + D-glyceraldehyde 3-phosphate | intracellular | 1.2.7.5, 1.2.7.6 | - | -
pyruvate:ferredoxin 2-oxidoreductase (CoA-acetylating) | H(+) + CO(2) + reduced ferredoxin + acetyl-CoA(4-) <-> CoA + oxidized ferredoxin + pyruvate | intracellular | 1.2.7.-, 1.2.7.1 | Afer_0293 or Afer_0713 or Afer_0717 or Afer_0823 or Afer_0824 or Afer_0825 or Afer_0826 | -
pyruvate:thiamin diphosphate acetaldehydetransferase (decarboxylating) | H(+) + H(+) + pyruvate + Thiamine diphosphate <-> CO(2) + 2-Hydroxyethyl-ThPP | intracellular | 1.2.4.1, 2.2.1.6, 4.1.1.1 | Afer_0713 or Afer_0823 or Afer_0824 or Afer_1546 or Afer_1547 or Afer_1601 or Afer_0293 or Afer_0717 or Afer_0825 or Afer_0826 or MetaCyc_GHMR_723_MONOMER or MetaCyc_GHMR_836_MONOMER | -
R03270 | H(+) + [Dihydrolipoyllysine-residue acetyltransferase] S-acetyldihydrolipoyllysine + Thiamine diphosphate <-> 2-Hydroxyethyl-ThPP + Enzyme N6-(lipoyl)lysine | intracellular | 1.2.4.1 | Afer_0713 or Afer_0823 or Afer_0824 or Afer_0293 or Afer_0717 or Afer_0825 or Afer_0826 | -
enzyme N6-(dihydrolipoyl)lysine:NAD+ oxidoreductase | H(+) + NADH(2-) + Enzyme N6-(lipoyl)lysine <-> dihydrolipoylprotein + NAD(+) | intracellular | 1.8.1.4 | Afer_0293 or Afer_0717 or Afer_0826 or Afer_0718 or Afer_1732 or Afer_0713 or Afer_0823 or Afer_0824 or Afer_0825 | -
acetyl-CoA:enzyme N6-(dihydrolipoyl)lysine S-acetyltransferase | dihydrolipoylprotein + acetyl-CoA(4-) <-> CoA + [Dihydrolipoyllysine-residue acetyltransferase] S-acetyldihydrolipoyllysine | intracellular | 2.3.1.12 | Afer_0825 or Afer_0293 or Afer_0713 or Afer_0717 or Afer_0823 or Afer_0824 or Afer_0826 | -
(S)-Lactate:NAD+ oxidoreductase | H(+) + NADH(2-) + pyruvate <-> (S)-lactate + NAD(+) | intracellular | 1.1.1.27 | Afer_1041 or MetaCyc_GHMR_1925_MONOMER | -
Acetaldehyde:NAD+ oxidoreductase | H2O + acetaldehyde + NAD(+) <-> 2 H(+) + NADH(2-) + acetate | intracellular | 1.17.1.4, 1.2.1.18, 1.2.1.19, 1.2.1.21, 1.2.1.22, 1.2.1.24, 1.2.1.28, 1.2.1.3, 1.2.1.31, 1.2.1.32, 1.2.1.36, 1.2.1.39, 1.2.1.41, 1.2.1.46, 1.2.1.47, 1.2.1.48, 1.2.1.5, 1.2.1.69, 1.2.1.8, 1.5.1.12 | MetaCyc_GHMR_97_MONOMER or MetaCyc_GHMR_583_MONOMER or MetaCyc_GHMR_1226_MONOMER or MetaCyc_GHMR_1408_MONOMER | -
Acetate:CoA ligase (AMP-forming) | diphosphate(3-) + AMP + acetyl-CoA(4-) <-> CoA + acetate + ATP | intracellular | 6.2.1.1 | Afer_1286 or Afer_1641 or MetaCyc_GHMR_1312_MONOMER | -
Acetate:CoA ligase (ADP-forming) | CoA + acetate + ATP <-> acetyl-CoA(4-) + ADP + phosphate | intracellular | 6.2.1.13 | Afer_1286 or Afer_1641 | -
ethanol:NAD+ oxidoreductase | H(+) + NADH(2-) + acetaldehyde <-> ethanol + NAD(+) | intracellular | 1.1.1.1, 1.1.1.6, 1.1.1.71, 1.1.1.78 | - | -
GTP:oxaloacetate carboxy-lyase (adding GTP;phosphoenolpyruvate-forming) | H(+) + oxaloacetate + GTP <-> CO(2) + GDP(2-) + phosphoenolpyruvate | intracellular | 4.1.1.32 | Afer_0693 or Afer_0101 or MetaCyc_GHMR_703_MONOMER | -
ITP:oxaloacetate carboxy-lyase (adding ITP; phosphoenolpyruvate-forming) | H(+) + CO(2) + phosphoenolpyruvate + IDP <-> ITP(3-) + oxaloacetate | intracellular | 4.1.1.32, 4.1.1.49 | Afer_0693 or Afer_0101 | -
ATP:oxaloacetate carboxy-lyase (transphosphorylating;phosphoenolpyruvate-forming) | CO(2) + ADP + phosphoenolpyruvate <-> ATP + oxaloacetate | intracellular | 4.1.1.49 | Afer_0101 or Afer_0693 | -
ATP:pyruvate 2-O-phosphotransferase | pyruvate + ATP <-> H(+) + ADP + phosphoenolpyruvate | intracellular | 2.7.1.40 | Afer_1114 or Afer_0765 or MetaCyc_GHMR_1134_MONOMER | -
2-phospho-D-glycerate hydro-lyase (phosphoenolpyruvate-forming) | H2O + phosphoenolpyruvate <-> 2-phospho-D-glycerate | intracellular | 4.2.1.11 | Afer_1589 or MetaCyc_GHMR_1629_MONOMER | -
2-Phospho-D-glycerate 2,3-phosphomutase | 3-phospho-D-glycerate <-> 2-phospho-D-glycerate | intracellular | 5.4.2.1, 5.4.2.4 | Afer_1959 or MetaCyc_GHMR_268_MONOMER or MetaCyc_GHMR_2007_MONOMER | -
D-Fructose-1,6-bisphosphate 1-phosphohydrolase | H2O + D-fructofuranose 1,6-bisphosphate(4-) <-> beta-D-fructofuranose 6-phosphate(2-) + phosphate | intracellular | 3.1.3.11 | Afer_1792 or MetaCyc_GHMR_1834_MONOMER | -
alpha-D-Glucose 6-phosphate ketol-isomerase | beta-D-fructofuranose 6-phosphate(2-) <-> alpha-D-glucose 6-phosphate(2-) | intracellular | 5.3.1.9 | Afer_1008 or Afer_1766 or MetaCyc_GHMR_1022_MONOMER | -
alpha-D-Glucose 6-phosphate ketol-isomerase | alpha-D-glucose 6-phosphate(2-) <-> beta-D-glucose 6-phosphate(2-) | intracellular | 5.1.3.15, 5.3.1.9 | Afer_1008 or Afer_1766 | -
D-glucose-6-phosphate aldose-ketose-isomerase | beta-D-fructofuranose 6-phosphate(2-) <-> beta-D-glucose 6-phosphate(2-) | intracellular | 5.3.1.9 | Afer_1008 or Afer_1766 or MetaCyc_GHMR_1022_MONOMER | -
ATP:beta-D-glucose 6-phosphotransferase | H(+) + beta-D-glucose 6-phosphate(2-) + ADP <-> beta-D-glucose + ATP | intracellular | 2.7.1.1, 2.7.1.2 | Afer_0497 | -
Polyphosphate:D-glucose 6-phosphotransferase | beta-D-glucose + an oligophosphate <-> an oligophosphate + beta-D-glucose 6-phosphate(2-) | intracellular | 2.7.1.63 | Afer_0497 | -
Polyphosphate:D-glucose 6-phosphotransferase | an oligophosphate + alpha-D-glucose <-> an oligophosphate + alpha-D-glucose 6-phosphate(2-) | intracellular | 2.7.1.63 | Afer_0497 | -
ATP:alpha-D-glucose 6-phosphotransferase | H(+) + alpha-D-glucose 6-phosphate(2-) + ADP <-> ATP + alpha-D-glucose | intracellular | 2.7.1.1, 2.7.1.2 | Afer_0497 | -
alpha-D-Glucose 6-phosphate phosphohydrolase | H2O + alpha-D-glucose 6-phosphate(2-) <-> phosphate + alpha-D-glucose | intracellular | 3.1.3.9 | Afer_0497 | -
ADP:D-glucose 6-phosphotransferase | H(+) + AMP + alpha-D-glucose 6-phosphate(2-) <-> ADP + alpha-D-glucose | intracellular | 2.7.1.147 | Afer_0497 | -
D-glucose 1-epimerase | beta-D-glucose <-> alpha-D-glucose | intracellular | 5.1.3.3 | - | -
alpha-D-Glucose 1-phosphate 1,6-phosphomutase | alpha-D-glucose 6-phosphate(2-) <-> alpha-D-glucose 1-phosphate(2-) | intracellular | 5.4.2.10, 5.4.2.2, 5.4.2.5, 5.4.2.6, 5.4.2.8 | MetaCyc_GHMR_444_MONOMER | -
ADP:D-glucose 6-phosphotransferase | H(+) + AMP + beta-D-glucose 6-phosphate(2-) <-> beta-D-glucose + ADP | intracellular | 2.7.1.147 | Afer_0497 | -
ATP:D-fructose-6-phosphate 1-phosphotransferase | H(+) + D-fructofuranose 1,6-bisphosphate(4-) + ADP <-> ATP + beta-D-fructofuranose 6-phosphate(2-) | intracellular | 2.7.1.11 | Afer_1792 | -
ADP:D-fructose-6-phosphate 1-phosphotransferase | H(+) + AMP + D-fructofuranose 1,6-bisphosphate(4-) <-> ADP + beta-D-fructofuranose 6-phosphate(2-) | intracellular | 2.7.1.146 | Afer_1792 | -
ATP:3-phospho-D-glycerate 1-phosphotransferase | 3-phosphonato-D-glyceroyl phosphate(4-) + ADP <-> 3-phospho-D-glycerate + ATP | intracellular | 2.7.2.3 | Afer_0850 or MetaCyc_GHMR_863_MONOMER | -

Genes: Afer_0177, Afer_0895, MetaCyc_GHMR_184_MONOMER, MetaCyc_GHMR_909_MONOMER, Afer_0713, Afer_0823, Afer_0824, Afer_1546, Afer_1547, Afer_1601, Afer_0293, Afer_0717, Afer_0825, Afer_0826, MetaCyc_GHMR_723_MONOMER, MetaCyc_GHMR_836_MONOMER, Afer_1114, Afer_0765, MetaCyc_GHMR_1134_MONOMER, Afer_1589, MetaCyc_GHMR_1629_MONOMER, Afer_1959, MetaCyc_GHMR_268_MONOMER, MetaCyc_GHMR_2007_MONOMER, Afer_0849, MetaCyc_GHMR_862_MONOMER, Afer_0851, MetaCyc_GHMR_864_MONOMER, Afer_1792, MetaCyc_GHMR_1834_MONOMER, Afer_1008, Afer_1766, MetaCyc_GHMR_1022_MONOMER, Afer_0497, Afer_0718, Afer_1732, Afer_0850, MetaCyc_GHMR_863_MONOMER, Afer_0693, Afer_0101, MetaCyc_GHMR_703_MONOMER, Afer_1286, Afer_1641, MetaCyc_GHMR_1312_MONOMER, Afer_1041, MetaCyc_GHMR_1925_MONOMER, MetaCyc_GHMR_97_MONOMER, MetaCyc_GHMR_583_MONOMER, MetaCyc_GHMR_1226_MONOMER, MetaCyc_GHMR_1408_MONOMER, MetaCyc_GHMR_444_MONOMER